Hyphomicrobium-nitrativorans (paromita98/RECONSTRUCTION-OF-GENOME-SCALE-METABOLIC-MODEL): beta-alanine degradation II
Organism: Hyphomicrobium nitrativorans
5 reactions and 3 genes.

1. 3-Oxopropanoate:NAD+ oxidoreductase (decarboxylating, CoA-acetylating), EC 1.2.1.18
   NAD + CoA + 3-Oxopropanoate -> CO2 + NADH + Acetyl-CoA  (cytosol)
   Genes: NC_022997_1_2169738_2168290

2. 3-Oxopropanoate:NADP+ oxidoreductase (decarboxylating, CoA-acetylating), EC 1.2.1.18
   NADP + CoA + 3-Oxopropanoate -> CO2 + NADPH + Acetyl-CoA  (cytosol)
   Genes: NC_022997_1_2169738_2168290

3. 3-oxopropanoate:NADP+ oxidoreductase (CoA-malonylating), EC 1.2.1.18
   NADP + CoA + 3-Oxopropanoate <-> H+ + NADPH + Malonyl-CoA  (cytosol)
   Genes: NC_022997_1_2169738_2168290

4. L-Alanine:3-oxopropanoate aminotransferase, EC 2.6.1.18
   L-Alanine + 3-Oxopropanoate <-> Pyruvate + beta-Alanine  (cytosol)
   Genes: NC_022997_1_2171107_2169776 or NC_022997_1_2177426_2176104

5. L-Alanine:3-oxopropanoate aminotransferase, EC 2.6.1.18
   L-Alanine + 3-Oxo-2-methylpropanoate <-> Pyruvate + L-3-Amino-isobutyrate  (cytosol)
   Genes: NC_022997_1_2171107_2169776 or NC_022997_1_2177426_2176104